Oleispira_sp_MAG_03_testmultiplegenomes (TheMEMOLab/SalmonMicrobialGenomeAtlas_SMGA): Methane metabolism
Organism: an organism or community that the file does not name
5 reactions and 4 genes.
The model file names no subsystems; reactions are grouped by the subsystem or pathway that their identifiers have in BiGG, VMH, KEGG or MetaCyc, so a group may be only a fragment of its pathway.

reaction | equation | compartment | EC | gene rule | PMID
D Fructose 1 6 bisphosphate 1 phosphohydrolase | H2O + D-Fructose 1,6-bisphosphate → Phosphate + D-Fructose 6-phosphate | cytosol | 3.1.3.11 | Oleispira_sp._MAG_03__testmultiplegenomes.RAST.CDS.506 | -
D fructose 1 6 bisphosphate D glyceraldehyde 3 phosphate lyase glycerone phosphate forming | D-Fructose 1,6-bisphosphate ⇌ Dihydroxyacetone phosphate + Glyceraldehyde 3-phosphate | cytosol | 4.1.2.13 | Oleispira_sp._MAG_03__testmultiplegenomes.RAST.CDS.2643 | -
S Formylglutathione hydrolase | H2O + S-Formylglutathione ⇌ H+ + Reduced glutathione + Formate | cytosol | 3.1.2.12 | Oleispira_sp._MAG_03__testmultiplegenomes.RAST.CDS.943 | -
S hydroxymethylglutathione synthase | Reduced glutathione + Formaldehyde ⇌ Hydroxymethylglutathione | cytosol | 4.4.1.22 | unknown gene | -
S hydroxymethylglutathione dehydrogenase | NAD+ + Hydroxymethylglutathione ⇌ H+ + NADH + S-Formylglutathione | cytosol | 1.-.-.-, 1.1.1.284 | Oleispira_sp._MAG_03__testmultiplegenomes.RAST.CDS.942 | -

Genes: Oleispira_sp._MAG_03__testmultiplegenomes.RAST.CDS.943, Oleispira_sp._MAG_03__testmultiplegenomes.RAST.CDS.506, Oleispira_sp._MAG_03__testmultiplegenomes.RAST.CDS.2643, Oleispira_sp._MAG_03__testmultiplegenomes.RAST.CDS.942